Metabolic pathways - Mesocricetus auratus (golden hamster) (part 1 of 15)
KEGG pathway maua01100
Organism: Mesocricetus auratus (golden hamster) (Eukaryotes > Animals > Mammals > Rodents)
Genes are placed on KEGG's reference pathway by orthology. The organism may not use every step.
Class: Pathway map

[Fatty acid biosynthesis, elongation (module M00083, complete in this genome)]
(1) Acetyl-[acyl-carrier protein] + Malonyl-[acyl-carrier protein] <=> Acetoacetyl-[acp]. Acetyl-[acyl-carrier protein] + Malonyl-[acyl-carrier protein] <=> Acetoacetyl-[acp] + CO2 + Acyl-carrier protein (R04355, EC 2.3.1.179, 2.3.1.85). Catalysed by fatty acid synthase, animal type: Fasn (101833743); 3-oxoacyl-[acyl-carrier-protein] synthase II: Oxsm (101839855).
(2) Acetoacetyl-[acp] <=> (3R)-3-Hydroxybutanoyl-[acyl-carrier protein]. (3R)-3-Hydroxybutanoyl-[acyl-carrier protein] + NADP+ <=> Acetoacetyl-[acp] + NADPH + H+ (R04533, EC 2.3.1.85, 1.1.1.-). Catalysed by fatty acid synthase, animal type: Fasn; carbonyl reductase 4 / 3-oxoacyl-[acyl-carrier protein] reductase beta subunit: Cbr4 (101834556).
(3) (3R)-3-Hydroxybutanoyl-[acyl-carrier protein] <=> But-2-enoyl-[acyl-carrier protein]. (3R)-3-Hydroxybutanoyl-[acyl-carrier protein] <=> But-2-enoyl-[acyl-carrier protein] + H2O (R04428, EC 2.3.1.85, 4.2.1.-). Catalysed by fatty acid synthase, animal type: Fasn; 3-hydroxyacyl-thioester dehydratase, animal type: Htd2 (110342274).
(4) But-2-enoyl-[acyl-carrier protein] <=> Butyryl-[acp]. Butyryl-[acp] + NADP+ <=> But-2-enoyl-[acyl-carrier protein] + NADPH + H+ (R04430, EC 2.3.1.85, 1.3.1.-). Catalysed by fatty acid synthase, animal type: Fasn; mitochondrial enoyl-[acyl-carrier protein] reductase / trans-2-enoyl-CoA reductase: Mecr (101842891).
(5) Butyryl-[acp] + Malonyl-[acyl-carrier protein] <=> 3-Oxohexanoyl-[acp]. Butyryl-[acp] + Malonyl-[acyl-carrier protein] <=> 3-Oxohexanoyl-[acp] + CO2 + Acyl-carrier protein (R04952, EC 2.3.1.179, 2.3.1.85). Catalysed by fatty acid synthase, animal type: Fasn; 3-oxoacyl-[acyl-carrier-protein] synthase II: Oxsm.
(6) 3-Oxohexanoyl-[acp] <=> (3R)-3-Hydroxyhexanoyl-[acyl-carrier protein]. (3R)-3-Hydroxyhexanoyl-[acyl-carrier protein] + NADP+ <=> 3-Oxohexanoyl-[acp] + NADPH + H+ (R04953, EC 2.3.1.85, 1.1.1.-). Catalysed by fatty acid synthase, animal type: Fasn; carbonyl reductase 4 / 3-oxoacyl-[acyl-carrier protein] reductase beta subunit: Cbr4.
(7) (3R)-3-Hydroxyhexanoyl-[acyl-carrier protein] <=> trans-Hex-2-enoyl-[acp]. (3R)-3-Hydroxyhexanoyl-[acyl-carrier protein] <=> trans-Hex-2-enoyl-[acp] + H2O (R04954, EC 2.3.1.85, 4.2.1.-). Catalysed by fatty acid synthase, animal type: Fasn; 3-hydroxyacyl-thioester dehydratase, animal type: Htd2.
(8) trans-Hex-2-enoyl-[acp] <=> Hexanoyl-[acp]. Hexanoyl-[acp] + NADP+ <=> trans-Hex-2-enoyl-[acp] + NADPH + H+ (R04956, EC 2.3.1.85, 1.3.1.-). Catalysed by fatty acid synthase, animal type: Fasn; mitochondrial enoyl-[acyl-carrier protein] reductase / trans-2-enoyl-CoA reductase: Mecr.
(9) Hexanoyl-[acp] + Malonyl-[acyl-carrier protein] <=> 3-Oxooctanoyl-[acp]. Hexanoyl-[acp] + Malonyl-[acyl-carrier protein] <=> 3-Oxooctanoyl-[acp] + CO2 + Acyl-carrier protein (R04957, EC 2.3.1.179, 2.3.1.85). Catalysed by fatty acid synthase, animal type: Fasn; 3-oxoacyl-[acyl-carrier-protein] synthase II: Oxsm.
(10) 3-Oxooctanoyl-[acp] <=> (3R)-3-Hydroxyoctanoyl-[acyl-carrier protein]. (3R)-3-Hydroxyoctanoyl-[acyl-carrier protein] + NADP+ <=> 3-Oxooctanoyl-[acp] + NADPH + H+ (R04536, EC 2.3.1.85, 1.1.1.-). Catalysed by fatty acid synthase, animal type: Fasn; carbonyl reductase 4 / 3-oxoacyl-[acyl-carrier protein] reductase beta subunit: Cbr4.
(11) (3R)-3-Hydroxyoctanoyl-[acyl-carrier protein] <=> trans-Oct-2-enoyl-[acp]. (3R)-3-Hydroxyoctanoyl-[acyl-carrier protein] <=> trans-Oct-2-enoyl-[acp] + H2O (R04537, EC 2.3.1.85, 4.2.1.-). Catalysed by fatty acid synthase, animal type: Fasn; 3-hydroxyacyl-thioester dehydratase, animal type: Htd2.
(12) trans-Oct-2-enoyl-[acp] <=> Octanoyl-[acp]. Octanoyl-[acp] + NADP+ <=> trans-Oct-2-enoyl-[acp] + NADPH + H+ (R04959, EC 2.3.1.85, 1.3.1.-). Catalysed by fatty acid synthase, animal type: Fasn; mitochondrial enoyl-[acyl-carrier protein] reductase / trans-2-enoyl-CoA reductase: Mecr.
(13) Octanoyl-[acp] + Malonyl-[acyl-carrier protein] <=> 3-Oxodecanoyl-[acp]. Octanoyl-[acp] + Malonyl-[acyl-carrier protein] <=> 3-Oxodecanoyl-[acp] + CO2 + Acyl-carrier protein (R04960, EC 2.3.1.179, 2.3.1.85). Catalysed by fatty acid synthase, animal type: Fasn; 3-oxoacyl-[acyl-carrier-protein] synthase II: Oxsm.
(14) 3-Oxodecanoyl-[acp] <=> (3R)-3-Hydroxydecanoyl-[acyl-carrier protein]. (3R)-3-Hydroxydecanoyl-[acyl-carrier protein] + NADP+ <=> 3-Oxodecanoyl-[acp] + NADPH (R04534, EC 2.3.1.85, 1.1.1.-). Catalysed by fatty acid synthase, animal type: Fasn; carbonyl reductase 4 / 3-oxoacyl-[acyl-carrier protein] reductase beta subunit: Cbr4.
(15) (3R)-3-Hydroxydecanoyl-[acyl-carrier protein] <=> trans-Dec-2-enoyl-[acp]. (3R)-3-Hydroxydecanoyl-[acyl-carrier protein] <=> trans-Dec-2-enoyl-[acp] + H2O (R04535, EC 2.3.1.85, 4.2.1.-). Catalysed by fatty acid synthase, animal type: Fasn; 3-hydroxyacyl-thioester dehydratase, animal type: Htd2.
(16) trans-Dec-2-enoyl-[acp] <=> Decanoyl-[acp]. Decanoyl-[acp] + NADP+ <=> trans-Dec-2-enoyl-[acp] + NADPH + H+ (R04962, EC 2.3.1.85, 1.3.1.-). Catalysed by fatty acid synthase, animal type: Fasn; mitochondrial enoyl-[acyl-carrier protein] reductase / trans-2-enoyl-CoA reductase: Mecr.
(17) Decanoyl-[acp] + Malonyl-[acyl-carrier protein] <=> 3-Oxododecanoyl-[acp]. Decanoyl-[acp] + Malonyl-[acyl-carrier protein] <=> 3-Oxododecanoyl-[acp] + CO2 + Acyl-carrier protein (R04963, EC 2.3.1.179, 2.3.1.85). Catalysed by fatty acid synthase, animal type: Fasn; 3-oxoacyl-[acyl-carrier-protein] synthase II: Oxsm.
(18) 3-Oxododecanoyl-[acp] <=> (3R)-3-Hydroxydodecanoyl-[acyl-carrier protein]. (3R)-3-Hydroxydodecanoyl-[acyl-carrier protein] + NADP+ <=> 3-Oxododecanoyl-[acp] + NADPH + H+ (R04964, EC 2.3.1.85, 1.1.1.-). Catalysed by fatty acid synthase, animal type: Fasn; carbonyl reductase 4 / 3-oxoacyl-[acyl-carrier protein] reductase beta subunit: Cbr4.
(19) (3R)-3-Hydroxydodecanoyl-[acyl-carrier protein] <=> trans-Dodec-2-enoyl-[acp]. (3R)-3-Hydroxydodecanoyl-[acyl-carrier protein] <=> trans-Dodec-2-enoyl-[acp] + H2O (R04965, EC 2.3.1.85, 4.2.1.-). Catalysed by fatty acid synthase, animal type: Fasn; 3-hydroxyacyl-thioester dehydratase, animal type: Htd2.
(20) trans-Dodec-2-enoyl-[acp] <=> Dodecanoyl-[acyl-carrier protein]. Dodecanoyl-[acyl-carrier protein] + NADP+ <=> trans-Dodec-2-enoyl-[acp] + NADPH + H+ (R04725, EC 2.3.1.85, 1.3.1.-). Catalysed by fatty acid synthase, animal type: Fasn; mitochondrial enoyl-[acyl-carrier protein] reductase / trans-2-enoyl-CoA reductase: Mecr.
(21) Dodecanoyl-[acyl-carrier protein] + Malonyl-[acyl-carrier protein] <=> 3-Oxotetradecanoyl-[acp]. Dodecanoyl-[acyl-carrier protein] + Malonyl-[acyl-carrier protein] <=> 3-Oxotetradecanoyl-[acp] + CO2 + Acyl-carrier protein (R04726, EC 2.3.1.179, 2.3.1.85). Catalysed by fatty acid synthase, animal type: Fasn; 3-oxoacyl-[acyl-carrier-protein] synthase II: Oxsm.
(22) 3-Oxotetradecanoyl-[acp] <=> (3R)-3-Hydroxytetradecanoyl-[acyl-carrier protein]. (3R)-3-Hydroxytetradecanoyl-[acyl-carrier protein] + NADP+ <=> 3-Oxotetradecanoyl-[acp] + NADPH + H+ (R04566, EC 2.3.1.85, 1.1.1.-). Catalysed by fatty acid synthase, animal type: Fasn; carbonyl reductase 4 / 3-oxoacyl-[acyl-carrier protein] reductase beta subunit: Cbr4.
(23) (3R)-3-Hydroxytetradecanoyl-[acyl-carrier protein] <=> trans-Tetradec-2-enoyl-[acp]. (3R)-3-Hydroxytetradecanoyl-[acyl-carrier protein] <=> trans-Tetradec-2-enoyl-[acp] + H2O (R04568, EC 2.3.1.85, 4.2.1.-). Catalysed by fatty acid synthase, animal type: Fasn; 3-hydroxyacyl-thioester dehydratase, animal type: Htd2.
(24) trans-Tetradec-2-enoyl-[acp] <=> Tetradecanoyl-[acp]. Tetradecanoyl-[acp] + NADP+ <=> trans-Tetradec-2-enoyl-[acp] + NADPH + H+ (R04967, EC 2.3.1.85, 1.3.1.-). Catalysed by fatty acid synthase, animal type: Fasn; mitochondrial enoyl-[acyl-carrier protein] reductase / trans-2-enoyl-CoA reductase: Mecr.
(25) Tetradecanoyl-[acp] + Malonyl-[acyl-carrier protein] <=> 3-Oxohexadecanoyl-[acp]. Tetradecanoyl-[acp] + Malonyl-[acyl-carrier protein] <=> 3-Oxohexadecanoyl-[acp] + CO2 + Acyl-carrier protein (R04968, EC 2.3.1.179, 2.3.1.85). Catalysed by fatty acid synthase, animal type: Fasn; 3-oxoacyl-[acyl-carrier-protein] synthase II: Oxsm.
(26) 3-Oxohexadecanoyl-[acp] <=> (3R)-3-Hydroxypalmitoyl-[acyl-carrier protein]. (3R)-3-Hydroxypalmitoyl-[acyl-carrier protein] + NADP+ <=> 3-Oxohexadecanoyl-[acp] + NADPH + H+ (R04543, EC 2.3.1.85, 1.1.1.-). Catalysed by fatty acid synthase, animal type: Fasn; carbonyl reductase 4 / 3-oxoacyl-[acyl-carrier protein] reductase beta subunit: Cbr4.
(27) (3R)-3-Hydroxypalmitoyl-[acyl-carrier protein] <=> trans-Hexadec-2-enoyl-[acp]. (3R)-3-Hydroxypalmitoyl-[acyl-carrier protein] <=> trans-Hexadec-2-enoyl-[acp] + H2O (R04544, EC 2.3.1.85, 4.2.1.-). Catalysed by fatty acid synthase, animal type: Fasn; 3-hydroxyacyl-thioester dehydratase, animal type: Htd2.
(28) trans-Hexadec-2-enoyl-[acp] <=> Hexadecanoyl-[acp]. Hexadecanoyl-[acp] + NADP+ <=> trans-Hexadec-2-enoyl-[acp] + NADPH + H+ (R04970, EC 2.3.1.85, 1.3.1.-). Catalysed by fatty acid synthase, animal type: Fasn; mitochondrial enoyl-[acyl-carrier protein] reductase / trans-2-enoyl-CoA reductase: Mecr.

[beta-Oxidation (module M00087, complete in this genome)]
(1) Palmitoyl-CoA <=> trans-Hexadec-2-enoyl-CoA. Palmitoyl-CoA + FAD <=> trans-Hexadec-2-enoyl-CoA + FADH2 (R01279, EC 1.3.3.6, 1.3.8.7, 1.3.8.8, 1.3.8.9). Catalysed by acyl-CoA oxidase: Acox1 (101838571), Acox3 (101841437); acyl-CoA dehydrogenase: Acadm (101842383); long-chain-acyl-CoA dehydrogenase: Acadl (101833241); very long chain acyl-CoA dehydrogenase: Acadvl (101824933).
(2) trans-Hexadec-2-enoyl-CoA <=> (S)-3-Hydroxyhexadecanoyl-CoA. (S)-3-Hydroxyhexadecanoyl-CoA <=> trans-Hexadec-2-enoyl-CoA + H2O (R04738, EC 4.2.1.17). Catalysed by enoyl-CoA hydratase: Echs1 (101823956); enoyl-CoA hydratase / 3-hydroxyacyl-CoA dehydrogenase / 3,2-trans-enoyl-CoA isomerase: Ehhadh (101832275); enoyl-CoA hydratase / long-chain 3-hydroxyacyl-CoA dehydrogenase: Hadha (101836365).
(3) (S)-3-Hydroxyhexadecanoyl-CoA <=> 3-Oxopalmitoyl-CoA. (S)-3-Hydroxyhexadecanoyl-CoA + NAD+ <=> 3-Oxopalmitoyl-CoA + NADH + H+ (R04737, EC 1.1.1.211, 1.1.1.35). Catalysed by 3-hydroxyacyl-CoA dehydrogenase: Hadh (101828496); enoyl-CoA hydratase / 3-hydroxyacyl-CoA dehydrogenase / 3,2-trans-enoyl-CoA isomerase: Ehhadh; enoyl-CoA hydratase / long-chain 3-hydroxyacyl-CoA dehydrogenase: Hadha.
(4) 3-Oxopalmitoyl-CoA <=> Tetradecanoyl-CoA + Acetyl-CoA. Tetradecanoyl-CoA + Acetyl-CoA <=> CoA + 3-Oxopalmitoyl-CoA (R03991, EC 2.3.1.16). Catalysed by acetyl-CoA acyltransferase 2: Acaa2 (101828915); acetyl-CoA acyltransferase: Hadhb (101836616); acetyl-CoA acyltransferase 1: 101837461, 110343144.
(5) Tetradecanoyl-CoA <=> trans-Tetradec-2-enoyl-CoA. Tetradecanoyl-CoA + FAD <=> trans-Tetradec-2-enoyl-CoA + FADH2 (R03990, EC 1.3.3.6, 1.3.8.7, 1.3.8.8, 1.3.8.9). Catalysed by acyl-CoA oxidase: Acox1, Acox3; acyl-CoA dehydrogenase: Acadm; long-chain-acyl-CoA dehydrogenase: Acadl; very long chain acyl-CoA dehydrogenase: Acadvl.
(6) trans-Tetradec-2-enoyl-CoA <=> (S)-3-Hydroxytetradecanoyl-CoA. (S)-3-Hydroxytetradecanoyl-CoA <=> trans-Tetradec-2-enoyl-CoA + H2O (R04740, EC 4.2.1.17). Catalysed by enoyl-CoA hydratase: Echs1; enoyl-CoA hydratase / 3-hydroxyacyl-CoA dehydrogenase / 3,2-trans-enoyl-CoA isomerase: Ehhadh; enoyl-CoA hydratase / long-chain 3-hydroxyacyl-CoA dehydrogenase: Hadha.
(7) (S)-3-Hydroxytetradecanoyl-CoA <=> 3-Oxotetradecanoyl-CoA. (S)-3-Hydroxytetradecanoyl-CoA + NAD+ <=> 3-Oxotetradecanoyl-CoA + NADH (R04739, EC 1.1.1.211, 1.1.1.35). Catalysed by 3-hydroxyacyl-CoA dehydrogenase: Hadh; enoyl-CoA hydratase / 3-hydroxyacyl-CoA dehydrogenase / 3,2-trans-enoyl-CoA isomerase: Ehhadh; enoyl-CoA hydratase / long-chain 3-hydroxyacyl-CoA dehydrogenase: Hadha.
(8) 3-Oxotetradecanoyl-CoA <=> Lauroyl-CoA + Acetyl-CoA. Lauroyl-CoA + Acetyl-CoA <=> CoA + 3-Oxotetradecanoyl-CoA (R03858, EC 2.3.1.16). Catalysed by acetyl-CoA acyltransferase 2: Acaa2; acetyl-CoA acyltransferase: Hadhb; acetyl-CoA acyltransferase 1: 101837461, 110343144.
(9) Lauroyl-CoA <=> 2-trans-Dodecenoyl-CoA. Lauroyl-CoA + FAD <=> 2-trans-Dodecenoyl-CoA + FADH2 (R03857, EC 1.3.3.6, 1.3.8.7, 1.3.8.8). Catalysed by acyl-CoA oxidase: Acox1, Acox3; acyl-CoA dehydrogenase: Acadm; long-chain-acyl-CoA dehydrogenase: Acadl.
(10) 2-trans-Dodecenoyl-CoA <=> (S)-3-Hydroxydodecanoyl-CoA. (S)-3-Hydroxydodecanoyl-CoA <=> 2-trans-Dodecenoyl-CoA + H2O (R04170, EC 4.2.1.17). Catalysed by enoyl-CoA hydratase: Echs1; enoyl-CoA hydratase / 3-hydroxyacyl-CoA dehydrogenase / 3,2-trans-enoyl-CoA isomerase: Ehhadh; enoyl-CoA hydratase / long-chain 3-hydroxyacyl-CoA dehydrogenase: Hadha.
(11) (S)-3-Hydroxydodecanoyl-CoA <=> 3-Oxododecanoyl-CoA. (S)-3-Hydroxydodecanoyl-CoA + NAD+ <=> 3-Oxododecanoyl-CoA + NADH + H+ (R04741, EC 1.1.1.211, 1.1.1.35). Catalysed by 3-hydroxyacyl-CoA dehydrogenase: Hadh; enoyl-CoA hydratase / 3-hydroxyacyl-CoA dehydrogenase / 3,2-trans-enoyl-CoA isomerase: Ehhadh; enoyl-CoA hydratase / long-chain 3-hydroxyacyl-CoA dehydrogenase: Hadha.
(12) 3-Oxododecanoyl-CoA <=> Decanoyl-CoA + Acetyl-CoA. Decanoyl-CoA + Acetyl-CoA <=> CoA + 3-Oxododecanoyl-CoA (R04742, EC 2.3.1.16). Catalysed by acetyl-CoA acyltransferase 2: Acaa2; acetyl-CoA acyltransferase: Hadhb; acetyl-CoA acyltransferase 1: 101837461, 110343144.
(13) Decanoyl-CoA <=> trans-Dec-2-enoyl-CoA. Decanoyl-CoA + FAD <=> trans-Dec-2-enoyl-CoA + FADH2 (R04754, EC 1.3.3.6, 1.3.8.7, 1.3.8.8). Catalysed by acyl-CoA oxidase: Acox1, Acox3; acyl-CoA dehydrogenase: Acadm; long-chain-acyl-CoA dehydrogenase: Acadl.
(14) trans-Dec-2-enoyl-CoA <=> (S)-Hydroxydecanoyl-CoA. (S)-Hydroxydecanoyl-CoA <=> trans-Dec-2-enoyl-CoA + H2O (R04744, EC 4.2.1.17). Catalysed by enoyl-CoA hydratase: Echs1; enoyl-CoA hydratase / 3-hydroxyacyl-CoA dehydrogenase / 3,2-trans-enoyl-CoA isomerase: Ehhadh; enoyl-CoA hydratase / long-chain 3-hydroxyacyl-CoA dehydrogenase: Hadha.
(15) (S)-Hydroxydecanoyl-CoA <=> 3-Oxodecanoyl-CoA. (S)-Hydroxydecanoyl-CoA + NAD+ <=> 3-Oxodecanoyl-CoA + NADH + H+ (R04743, EC 1.1.1.211, 1.1.1.35). Catalysed by 3-hydroxyacyl-CoA dehydrogenase: Hadh; enoyl-CoA hydratase / 3-hydroxyacyl-CoA dehydrogenase / 3,2-trans-enoyl-CoA isomerase: Ehhadh; enoyl-CoA hydratase / long-chain 3-hydroxyacyl-CoA dehydrogenase: Hadha.
(16) 3-Oxodecanoyl-CoA <=> Octanoyl-CoA + Acetyl-CoA. Octanoyl-CoA + Acetyl-CoA <=> CoA + 3-Oxodecanoyl-CoA (R03778, EC 2.3.1.16). Catalysed by acetyl-CoA acyltransferase 2: Acaa2; acetyl-CoA acyltransferase: Hadhb; acetyl-CoA acyltransferase 1: 101837461, 110343144.
(17) Octanoyl-CoA <=> trans-Oct-2-enoyl-CoA. Octanoyl-CoA + FAD <=> trans-Oct-2-enoyl-CoA + FADH2 (R03777, EC 1.3.3.6, 1.3.8.7, 1.3.8.8). Catalysed by acyl-CoA oxidase: Acox1, Acox3; acyl-CoA dehydrogenase: Acadm; long-chain-acyl-CoA dehydrogenase: Acadl.
(18) trans-Oct-2-enoyl-CoA <=> (S)-3-Hydroxyoctanoyl-CoA. (S)-3-Hydroxyoctanoyl-CoA <=> trans-Oct-2-enoyl-CoA + H2O (R04746, EC 4.2.1.17). Catalysed by enoyl-CoA hydratase: Echs1; enoyl-CoA hydratase / 3-hydroxyacyl-CoA dehydrogenase / 3,2-trans-enoyl-CoA isomerase: Ehhadh; enoyl-CoA hydratase / long-chain 3-hydroxyacyl-CoA dehydrogenase: Hadha.
(19) (S)-3-Hydroxyoctanoyl-CoA <=> 3-Oxooctanoyl-CoA. (S)-3-Hydroxyoctanoyl-CoA + NAD+ <=> 3-Oxooctanoyl-CoA + NADH + H+ (R04745, EC 1.1.1.211, 1.1.1.35). Catalysed by 3-hydroxyacyl-CoA dehydrogenase: Hadh; enoyl-CoA hydratase / 3-hydroxyacyl-CoA dehydrogenase / 3,2-trans-enoyl-CoA isomerase: Ehhadh; enoyl-CoA hydratase / long-chain 3-hydroxyacyl-CoA dehydrogenase: Hadha.
(20) 3-Oxooctanoyl-CoA <=> Hexanoyl-CoA + Acetyl-CoA. Hexanoyl-CoA + Acetyl-CoA <=> CoA + 3-Oxooctanoyl-CoA (R04747, EC 2.3.1.16). Catalysed by acetyl-CoA acyltransferase 2: Acaa2; acetyl-CoA acyltransferase: Hadhb; acetyl-CoA acyltransferase 1: 101837461, 110343144.
(21) Hexanoyl-CoA <=> trans-Hex-2-enoyl-CoA. Hexanoyl-CoA + FAD <=> trans-Hex-2-enoyl-CoA + FADH2 (R04751, EC 1.3.3.6, 1.3.8.1, 1.3.8.5, 1.3.8.7, 1.3.8.8). Catalysed by acyl-CoA oxidase: Acox1, Acox3; butyryl-CoA dehydrogenase: Acads (101830179); acyl-CoA dehydrogenase: Acadm; long-chain-acyl-CoA dehydrogenase: Acadl; short-chain 2-methylacyl-CoA dehydrogenase: Acadsb (101835106).
(22) trans-Hex-2-enoyl-CoA <=> (S)-Hydroxyhexanoyl-CoA. (S)-Hydroxyhexanoyl-CoA <=> trans-Hex-2-enoyl-CoA + H2O (R04749, EC 4.2.1.17). Catalysed by enoyl-CoA hydratase: Echs1; enoyl-CoA hydratase / 3-hydroxyacyl-CoA dehydrogenase / 3,2-trans-enoyl-CoA isomerase: Ehhadh; enoyl-CoA hydratase / long-chain 3-hydroxyacyl-CoA dehydrogenase: Hadha.
(23) (S)-Hydroxyhexanoyl-CoA <=> 3-Oxohexanoyl-CoA. (S)-Hydroxyhexanoyl-CoA + NAD+ <=> 3-Oxohexanoyl-CoA + NADH + H+ (R04748, EC 1.1.1.211, 1.1.1.35). Catalysed by 3-hydroxyacyl-CoA dehydrogenase: Hadh; enoyl-CoA hydratase / 3-hydroxyacyl-CoA dehydrogenase / 3,2-trans-enoyl-CoA isomerase: Ehhadh; enoyl-CoA hydratase / long-chain 3-hydroxyacyl-CoA dehydrogenase: Hadha.
(24) 3-Oxohexanoyl-CoA <=> Butanoyl-CoA + Acetyl-CoA. Acetyl-CoA + Butanoyl-CoA <=> CoA + 3-Oxohexanoyl-CoA (R01177, EC 2.3.1.16, 2.3.1.9). Catalysed by acetyl-CoA C-acetyltransferase: Acat1 (101834622), 106023252, 121132796; acetyl-CoA acyltransferase 2: Acaa2; acetyl-CoA acyltransferase: Hadhb; acetyl-CoA acyltransferase 1: 101837461, 110343144.
(25) Butanoyl-CoA <=> Crotonoyl-CoA. Butanoyl-CoA + FAD <=> FADH2 + Crotonoyl-CoA (R01175, EC 1.3.3.6, 1.3.8.1, 1.3.8.7). Catalysed by acyl-CoA oxidase: Acox1, Acox3; butyryl-CoA dehydrogenase: Acads; acyl-CoA dehydrogenase: Acadm; short-chain 2-methylacyl-CoA dehydrogenase: Acadsb.
(26) Crotonoyl-CoA <=> (S)-3-Hydroxybutanoyl-CoA. (S)-3-Hydroxybutanoyl-CoA <=> Crotonoyl-CoA + H2O (R03026, EC 4.2.1.17). Catalysed by enoyl-CoA hydratase: Echs1; enoyl-CoA hydratase / 3-hydroxyacyl-CoA dehydrogenase / 3,2-trans-enoyl-CoA isomerase: Ehhadh; enoyl-CoA hydratase / long-chain 3-hydroxyacyl-CoA dehydrogenase: Hadha.
(27) (S)-3-Hydroxybutanoyl-CoA <=> Acetoacetyl-CoA. (S)-3-Hydroxybutanoyl-CoA + NAD+ <=> Acetoacetyl-CoA + NADH + H+ (R01975, EC 1.1.1.35). Catalysed by 3-hydroxyacyl-CoA dehydrogenase: Hadh; enoyl-CoA hydratase / 3-hydroxyacyl-CoA dehydrogenase / 3,2-trans-enoyl-CoA isomerase: Ehhadh.
(28) Acetoacetyl-CoA <=> Acetyl-CoA. 2 Acetyl-CoA <=> CoA + Acetoacetyl-CoA (R00238, EC 2.3.1.16, 2.3.1.9). Catalysed by acetyl-CoA C-acetyltransferase: Acat1, 106023252, 121132796; acetyl-CoA acyltransferase 2: Acaa2; acetyl-CoA acyltransferase: Hadhb; acetyl-CoA acyltransferase 1: 101837461, 110343144.

[Fatty acid elongation in mitochondria (module M00085, complete in this genome)]
(1) Acyl-CoA + Acetyl-CoA => 3-Oxoacyl-CoA. Acyl-CoA + Acetyl-CoA <=> CoA + 3-Oxoacyl-CoA (R00391, EC 2.3.1.16). Catalysed by acetyl-CoA acyltransferase 2: Acaa2; acetyl-CoA acyltransferase: Hadhb.
(2) 3-Oxoacyl-CoA => (3S)-3-Hydroxyacyl-CoA. (3S)-3-Hydroxyacyl-CoA + NAD+ <=> 3-Oxoacyl-CoA + NADH + H+ (R01778, EC 1.1.1.211, 1.1.1.35). Catalysed by 3-hydroxyacyl-CoA dehydrogenase: Hadh; enoyl-CoA hydratase / long-chain 3-hydroxyacyl-CoA dehydrogenase: Hadha.
(3) (3S)-3-Hydroxyacyl-CoA => trans-2,3-Dehydroacyl-CoA. (3S)-3-Hydroxyacyl-CoA <=> trans-2,3-Dehydroacyl-CoA + H2O (R02685, EC 4.2.1.17). Catalysed by enoyl-CoA hydratase: Echs1; enoyl-CoA hydratase / long-chain 3-hydroxyacyl-CoA dehydrogenase: Hadha.
(4) trans-2,3-Dehydroacyl-CoA => Acyl-CoA. Acyl-CoA + NADP+ <=> trans-2,3-Dehydroacyl-CoA + NADPH + H+ (R07162, EC 1.3.1.38). Catalysed by mitochondrial enoyl-[acyl-carrier protein] reductase / trans-2-enoyl-CoA reductase: Mecr.
(5) From the substrate of step 1: Butanoyl-CoA + Acetyl-CoA <=> 3-Oxohexanoyl-CoA. Reaction R01177 (Acat1, 106023252, 121132796, Acaa2, Hadhb, 101837461, 110343144), as in step 24 of module M00087.
(6) 3-Oxohexanoyl-CoA <=> (S)-Hydroxyhexanoyl-CoA. Reaction R04748 (Hadh, Ehhadh, Hadha), as in step 23 of module M00087.
(7) (S)-Hydroxyhexanoyl-CoA <=> trans-Hex-2-enoyl-CoA. Reaction R04749 (Echs1, Ehhadh, Hadha), as in step 22 of module M00087.
(8) trans-Hex-2-enoyl-CoA <=> Hexanoyl-CoA. trans-Hex-2-enoyl-CoA + NADPH + H+ <=> Hexanoyl-CoA + NADP+ (R06985, EC 1.3.1.38). Catalysed by mitochondrial enoyl-[acyl-carrier protein] reductase / trans-2-enoyl-CoA reductase: Mecr.
(9) Hexanoyl-CoA + Acetyl-CoA <=> 3-Oxooctanoyl-CoA. Reaction R04747 (Acaa2, Hadhb, 101837461, 110343144), as in step 20 of module M00087.
(10) 3-Oxooctanoyl-CoA <=> (S)-3-Hydroxyoctanoyl-CoA. Reaction R04745 (Hadh, Ehhadh, Hadha), as in step 19 of module M00087.
(11) (S)-3-Hydroxyoctanoyl-CoA <=> trans-Oct-2-enoyl-CoA. Reaction R04746 (Echs1, Ehhadh, Hadha), as in step 18 of module M00087.
(12) trans-Oct-2-enoyl-CoA <=> Octanoyl-CoA. Octanoyl-CoA + NADP+ <=> trans-Oct-2-enoyl-CoA + NADPH + H+ (R03776, EC 1.3.1.38). Catalysed by mitochondrial enoyl-[acyl-carrier protein] reductase / trans-2-enoyl-CoA reductase: Mecr.
(13) Octanoyl-CoA + Acetyl-CoA <=> 3-Oxodecanoyl-CoA. Reaction R03778 (Acaa2, Hadhb, 101837461, 110343144), as in step 16 of module M00087.
(14) 3-Oxodecanoyl-CoA <=> (S)-Hydroxydecanoyl-CoA. Reaction R04743 (Hadh, Ehhadh, Hadha), as in step 15 of module M00087.
(15) (S)-Hydroxydecanoyl-CoA <=> trans-Dec-2-enoyl-CoA. Reaction R04744 (Echs1, Ehhadh, Hadha), as in step 14 of module M00087.
(16) trans-Dec-2-enoyl-CoA <=> Decanoyl-CoA. Decanoyl-CoA + NADP+ <=> trans-Dec-2-enoyl-CoA + NADPH + H+ (R04753, EC 1.3.1.38). Catalysed by mitochondrial enoyl-[acyl-carrier protein] reductase / trans-2-enoyl-CoA reductase: Mecr.
(17) Decanoyl-CoA + Acetyl-CoA <=> 3-Oxododecanoyl-CoA. Reaction R04742 (Acaa2, Hadhb, 101837461, 110343144), as in step 12 of module M00087.
(18) 3-Oxododecanoyl-CoA <=> (S)-3-Hydroxydodecanoyl-CoA. Reaction R04741 (Hadh, Ehhadh, Hadha), as in step 11 of module M00087.
(19) (S)-3-Hydroxydodecanoyl-CoA <=> 2-trans-Dodecenoyl-CoA. Reaction R04170 (Echs1, Ehhadh, Hadha), as in step 10 of module M00087.
(20) 2-trans-Dodecenoyl-CoA <=> Lauroyl-CoA. Lauroyl-CoA + NADP+ <=> 2-trans-Dodecenoyl-CoA + NADPH + H+ (R03856, EC 1.3.1.38). Catalysed by mitochondrial enoyl-[acyl-carrier protein] reductase / trans-2-enoyl-CoA reductase: Mecr.
(21) Lauroyl-CoA + Acetyl-CoA <=> 3-Oxotetradecanoyl-CoA. Reaction R03858 (Acaa2, Hadhb, 101837461, 110343144), as in step 8 of module M00087.
(22) 3-Oxotetradecanoyl-CoA <=> (S)-3-Hydroxytetradecanoyl-CoA. Reaction R04739 (Hadh, Ehhadh, Hadha), as in step 7 of module M00087.
(23) (S)-3-Hydroxytetradecanoyl-CoA <=> trans-Tetradec-2-enoyl-CoA. Reaction R04740 (Echs1, Ehhadh, Hadha), as in step 6 of module M00087.
(24) trans-Tetradec-2-enoyl-CoA <=> Tetradecanoyl-CoA. Tetradecanoyl-CoA + NADP+ <=> trans-Tetradec-2-enoyl-CoA + NADPH + H+ (R03989, EC 1.3.1.38). Catalysed by mitochondrial enoyl-[acyl-carrier protein] reductase / trans-2-enoyl-CoA reductase: Mecr.
(25) Tetradecanoyl-CoA + Acetyl-CoA <=> 3-Oxopalmitoyl-CoA. Reaction R03991 (Acaa2, Hadhb, 101837461, 110343144), as in step 4 of module M00087.
(26) 3-Oxopalmitoyl-CoA <=> (S)-3-Hydroxyhexadecanoyl-CoA. Reaction R04737 (Hadh, Ehhadh, Hadha), as in step 3 of module M00087.
(27) (S)-3-Hydroxyhexadecanoyl-CoA <=> trans-Hexadec-2-enoyl-CoA. Reaction R04738 (Echs1, Ehhadh, Hadha), as in step 2 of module M00087.
(28) trans-Hexadec-2-enoyl-CoA <=> Palmitoyl-CoA. Palmitoyl-CoA + NADP+ <=> trans-Hexadec-2-enoyl-CoA + NADPH + H+ (R01278, EC 1.3.1.38). Catalysed by mitochondrial enoyl-[acyl-carrier protein] reductase / trans-2-enoyl-CoA reductase: Mecr.

[Cholesterol biosynthesis, FPP => cholesterol (module M00101, complete in this genome)]
(1) trans,trans-Farnesyl diphosphate <=> Presqualene diphosphate. 2 trans,trans-Farnesyl diphosphate <=> Diphosphate + Presqualene diphosphate (R00702, EC 2.5.1.21). Catalysed by farnesyl-diphosphate farnesyltransferase: Fdft1 (101843686).
(2) Presqualene diphosphate <=> Squalene. Presqualene diphosphate + NADPH + H+ <=> Diphosphate + Squalene + NADP+ (R02872, EC 2.5.1.21). Catalysed by farnesyl-diphosphate farnesyltransferase: Fdft1.
(3) Squalene <=> (S)-2,3-Epoxysqualene. Squalene + Oxygen + [Reduced NADPH---hemoprotein reductase] <=> (S)-2,3-Epoxysqualene + [Oxidized NADPH---hemoprotein reductase] + H2O (R02874, EC 1.14.14.17). Catalysed by squalene monooxygenase: Sqle (101828754).
(4) (S)-2,3-Epoxysqualene <=> Lanosterol (R03199, EC 5.4.99.7). Catalysed by lanosterol synthase: Lss (101839557).
(5) Lanosterol <=> 4,4-Dimethyl-5alpha-cholesta-8,14,24-trien-3beta-ol. Lanosterol + 3 [Reduced NADPH---hemoprotein reductase] + 3 Oxygen <=> 4,4-Dimethyl-5alpha-cholesta-8,14,24-trien-3beta-ol + Formate + 3 [Oxidized NADPH---hemoprotein reductase] + 4 H2O (R05640, EC 1.14.14.154). Catalysed by sterol 14alpha-demethylase: 101826047.
(6) 4,4-Dimethyl-5alpha-cholesta-8,14,24-trien-3beta-ol <=> 14-Demethyllanosterol. 14-Demethyllanosterol + NADP+ <=> 4,4-Dimethyl-5alpha-cholesta-8,14,24-trien-3beta-ol + NADPH + H+ (R05639, EC 1.3.1.70). Catalysed by Delta14-sterol reductase: Tm7sf2 (101824117); Delta14-sterol reductase (lamin-B receptor): Lbr (101831332).
(7) 14-Demethyllanosterol <=> 4alpha-Methylzymosterol-4-carboxylate. 14-Demethyllanosterol + 6 Ferrocytochrome b5 + 3 Oxygen + 6 H+ <=> 4alpha-Methylzymosterol-4-carboxylate + 6 Ferricytochrome b5 + 4 H2O (R07509, EC 1.14.18.9). Catalysed by methylsterol monooxygenase: Msmo1 (101837970).
(8) 4alpha-Methylzymosterol-4-carboxylate <=> 3-Keto-4-methylzymosterol. 4alpha-Methylzymosterol-4-carboxylate + NADP+ <=> 3-Keto-4-methylzymosterol + NADPH + H+ + CO2 (R07494, EC 1.1.1.170). Catalysed by sterol-4alpha-carboxylate 3-dehydrogenase (decarboxylating): Nsdhl (101826427).
(9) 3-Keto-4-methylzymosterol <=> 4alpha-Methylzymosterol. 3-Keto-4-methylzymosterol + NADPH + H+ <=> 4alpha-Methylzymosterol + NADP+ (R07495, EC 1.1.1.270). Catalysed by 17beta-estradiol 17-dehydrogenase / 3beta-hydroxysteroid 3-dehydrogenase: Hsd17b7 (101836885).
(10) 4alpha-Methylzymosterol <=> 4alpha-Carboxy-5alpha-cholesta-8,24-dien-3beta-ol. 4alpha-Methylzymosterol + 6 Ferrocytochrome b5 + 3 Oxygen + 6 H+ <=> 4alpha-Carboxy-5alpha-cholesta-8,24-dien-3beta-ol + 6 Ferricytochrome b5 + 4 H2O (R12403, EC 1.14.18.9). Catalysed by methylsterol monooxygenase: Msmo1.
(11) 4alpha-Carboxy-5alpha-cholesta-8,24-dien-3beta-ol <=> Zymosterone. 4alpha-Carboxy-5alpha-cholesta-8,24-dien-3beta-ol + NADP+ <=> Zymosterone + NADPH + H+ + CO2 (R12404, EC 1.1.1.170). Catalysed by sterol-4alpha-carboxylate 3-dehydrogenase (decarboxylating): Nsdhl.
(12) Zymosterone <=> Zymosterol. Zymosterone + NADPH + H+ <=> Zymosterol + NADP+ (R12405, EC 1.1.1.270). Catalysed by 17beta-estradiol 17-dehydrogenase / 3beta-hydroxysteroid 3-dehydrogenase: Hsd17b7.
(13) Zymosterol <=> 5alpha-Cholest-8-en-3beta-ol. Zymosterol + NADPH + H+ <=> 5alpha-Cholest-8-en-3beta-ol + NADP+ (R07498, EC 1.3.1.72). Catalysed by Delta24-sterol reductase: Dhcr24 (101843861).
(14) 5alpha-Cholest-8-en-3beta-ol <=> Lathosterol. Lathosterol <=> 5alpha-Cholest-8-en-3beta-ol (R03353, EC 5.3.3.5). Catalysed by cholestenol Delta-isomerase: Ebp (101824914).
(15) Lathosterol <=> 7-Dehydrocholesterol. Lathosterol + 2 Ferrocytochrome b5 + Oxygen + 2 H+ <=> 7-Dehydrocholesterol + 2 Ferricytochrome b5 + 2 H2O (R07215, EC 1.14.19.20). Catalysed by Delta7-sterol 5-desaturase: Sc5d (101823983).
(16) 7-Dehydrocholesterol <=> Cholesterol. Cholesterol + NAD+ <=> 7-Dehydrocholesterol + NADH + H+ (R01451, EC 1.3.1.21). Catalysed by 7-dehydrocholesterol reductase: Dhcr7 (101841305). Alternatively: Cholesterol + NADP+ <=> 7-Dehydrocholesterol + NADPH + H+ (R01456, EC 1.3.1.21). Catalysed by 7-dehydrocholesterol reductase: Dhcr7.

[Citrate cycle (TCA cycle, Krebs cycle) (module M00009, complete in this genome)]
(1) Acetyl-CoA + Oxaloacetate <=> Citrate. Citrate + CoA <=> Acetyl-CoA + H2O + Oxaloacetate (R00351, EC 2.3.3.1). Catalysed by citrate synthase: Cs (101826819).
